One subsystem of iECO26_1355 (pascalaldo/bigg_models_data), a genome-scale metabolic model of an organism or community that the file does not name: 9 reactions and 8 genes.

reaction | equation | compartment | EC | gene rule | PMID
4 hydroxyphenylacetate 3 monooxygenase nadh | O2 + NADH + H+ + 4-Hydroxyphenylacetate -> NAD+ + 3-4-Dihydroxyphenylacetate + H2O | cytosol | 1.14.14.9 | ECO26_5548 or ECO26_5549 | -
3 4 dihydroxyphenylacetate 2 3 dioxygenase | O2 + 3-4-Dihydroxyphenylacetate -> 2-Hydroxy-5-carboxymethylmuconate-Semialdehyde + H+ | cytosol | 1.13.11.15 | ECO26_5555 | -
4 carboxy 2 hydroxymuconate 6 semialdehyde dehydrogenase | 2-Hydroxy-5-carboxymethylmuconate-Semialdehyde + NAD+ + H2O -> 5-Carboxymethyl-2-hydroxymuconate + NADH + 2 H+ | cytosol | 1.1.1.312, 1.2.1.60 | ECO26_5556 | -
5 carboxymethyl 2 hydroxymuconate delta isomerase | 5-Carboxymethyl-2-hydroxymuconate -> 5-Carboxy-2-oxohept-3-enedioate | cytosol | 5.3.3.10 | ECO26_5554 | -
5 carboxy 2 oxohept 3 enedioate decarboxylation | 5-Carboxy-2-oxohept-3-enedioate + H+ -> CO2 + 2-Hydroxyhepta-2-4-dienedioate | cytosol | - | ECO26_5557 | -
2hh24dd hydratase | 2-Hydroxyhepta-2-4-dienedioate + H2O -> 4-Hydroxy-2-ketopimelate | cytosol | - | ECO26_5553 | -
4h2kpi Lyase | 4-Hydroxy-2-ketopimelate -> Succinic semialdehyde + Pyruvate | cytosol | 4.1.2.52 | ECO26_5552 | -
4 hydroxyphenylacetate 3 monooxygenase FADH2 | 4-Hydroxyphenylacetate + O2 + FADH2 -> 3-4-Dihydroxyphenylacetate + H2O + FAD | cytosol | 1.14.14.9 | ECO26_5549 | -
Flavin NAD P H reductase | FAD + NADH + H+ -> FADH2 + NAD+ | cytosol | - | ECO26_5548 | -

Genes: ECO26_5556, ECO26_5555, ECO26_5557, ECO26_5548, ECO26_5549, ECO26_5554, ECO26_5552, ECO26_5553

Subsystem: 4 hydroxyphenylacetate catabolism